Cardiolipin Biosynthesis CL(15:1(9Z)/15:1(9Z)/16:0/16:1(11Z)) (PW012229)

Organism: Saccharomyces cerevisiae S288C
Source: YMDB

Proteins:
Probable 1-acyl-sn-glycerol-3-phosphate acyltransferase (SLC1, YDL052C, P33333); Glycerol-3-phosphate O-acyltransferase 1 (GPT1, YBL011W, P32784); Glycerol-3-phosphate O-acyltransferase 2 (GPT2, YKR067W, P36148); Lysophospholipid acyltransferase (ALE1, YOR175C, Q08548); CDP-diacylglycerol--glycerol-3-phosphate 3-phosphatidyltransferase (PGS1, YCL004W, P25578); Phosphatidate cytidylyltransferase (CDS1, YBR029C, P38221); Cardiolipin synthase (CRD1, YDL142C, Q07560); Lipase 5 (TGL5, YOR081C, Q12043); Lipase 4 (TGL4, YKR089C, P36165); Phosphatidylglycerophosphatase GEP4, mitochondrial (GEP4, YHR100C, P38812); Taz1p (N1NWI7); Cld1p (N1P9W4); Mitochondrial distribution and morphology protein 35 (MDM35, YKL053C-A, O60200); Mitochondrial distribution and morphology protein 10 (MDM10, YAL010C, P18409); Maintenance of mitochondrial morphology protein 1 (MMM1, YLL006W, P41800); Mitochondrial distribution and morphology protein 34 (MDM34, YGL219C, P53083); Phosphatidate cytidylyltransferase, mitochondrial (TAM41, YGR046W, P53230); Protein UPS1, mitochondrial (UPS1, YLR193C, Q05776); Lysophosphatidic acid:oleoyl-CoA acyltransferase 1 (LOA1, YPR139C, Q06508); Mitochondrial distribution and morphology protein 12 (MDM12, YOL009C, Q92328)

Metabolites:
Coenzyme A; Glycerol 3-phosphate; Pyrophosphate; LPA(16:0/0:0); Cytidine triphosphate; Palmityl-CoA; Dihydroxyacetone phosphate; Cytidine monophosphate; NADPH; NADP; hexadec-2-enoyl-CoA; palmitoyl-CoA; hydron; water; phosphate; PA(16:0/16:1(9Z)); CL(15:1(9Z)/15:1(9Z)/16:0/16:1(11Z)); 1-MLCL(0:0/15:1(9Z)/15:1(9Z)/16:0); 2-MLCL(15:1(9Z)/15:1(9Z)/16:0/0:0); CDP-DG(15:1(9Z)/15:1(9Z)); CDP-DG(16:0/16:1(11Z)); PA(15:1(9Z)/15:1(9Z)); PGP(15:1(9Z)/15:1(9Z)); PG(15:1(9Z)/15:1(9Z)); Glycerone phosphate

Reactions of these enzymes among the pathway's metabolites:
1. PA(15:1(9Z)/15:1(9Z)) + Hydrogen Ion + Cytidine triphosphate => Pyrophosphate + CDP-DG(15:1(9Z)/15:1(9Z)); enzyme: Phosphatidate cytidylyltransferase (CDS1), Phosphatidate cytidylyltransferase, mitochondrial (TAM41)
2. CDP-DG(15:1(9Z)/15:1(9Z)) + Glycerol 3-phosphate => PGP(15:1(9Z)/15:1(9Z)) + Hydrogen Ion + Cytidine monophosphate; enzyme: CDP-diacylglycerol--glycerol-3-phosphate 3-phosphatidyltransferase (PGS1)
3. PGP(15:1(9Z)/15:1(9Z)) + Water => Phosphate + PG(15:1(9Z)/15:1(9Z)); enzyme: Phosphatidylglycerophosphatase GEP4, mitochondrial (GEP4)
4. PG(15:1(9Z)/15:1(9Z)) + CDP-DG(16:0/16:1(11Z)) => Cytidine monophosphate + Hydrogen Ion + CL(15:1(9Z)/15:1(9Z)/16:0/16:1(11Z)); enzyme: Cardiolipin synthase (CRD1)
5. CL(15:1(9Z)/15:1(9Z)/16:0/16:1(11Z)) => 1-MLCL(0:0/15:1(9Z)/15:1(9Z)/16:0); enzyme: Cld1p (N1P9W4)
6. 2-MLCL(15:1(9Z)/15:1(9Z)/16:0/0:0) => CL(15:1(9Z)/15:1(9Z)/16:0/16:1(11Z)); enzyme: Taz1p (N1NWI7)